bin7.mdl (vicru93/Community-scale-metabolic-modelling-in-AD): Streptomycin biosynthesis
Organism: an organism or community that the file does not name
4 reactions and 8 genes.
The model file names no subsystems; reactions are grouped by the subsystem or pathway that their identifiers have in BiGG, VMH, KEGG or MetaCyc, so a group may be only a fragment of its pathway.

1. dTTP:alpha-D-glucose-1-phosphate thymidylyltransferase, EC 2.7.7.24
   Glucose-1-phosphate + TTP → PPi + dTDPglucose  (cytosol)
   Genes: bin7_SPAdes_re-assembly_contigs.fa_assembly.RAST.CDS.677_mRNA and bin7_SPAdes_re-assembly_contigs.fa_assembly.RAST.CDS.677

2. dTDPglucose 4,6-hydro-lyase, EC 4.2.1.46
   dTDPglucose → H2O + dTDP-4-oxo-6-deoxy-D-glucose  (cytosol)
   Genes: bin7_SPAdes_re-assembly_contigs.fa_assembly.RAST.CDS.213 and bin7_SPAdes_re-assembly_contigs.fa_assembly.RAST.CDS.213_mRNA

3. dTDP-4-dehydro-6-deoxy-D-glucose 3,5-epimerase, EC 5.1.3.13
   dTDP-4-oxo-6-deoxy-D-glucose ⇌ dTDP-4-oxo-L-rhamnose  (cytosol)
   Genes: bin7_SPAdes_re-assembly_contigs.fa_assembly.RAST.CDS.676_mRNA and bin7_SPAdes_re-assembly_contigs.fa_assembly.RAST.CDS.676

4. dTDP-6-deoxy-L-mannose:NADP+ 4-oxidoreductase, EC 1.1.1.133
   NADP + dTDP-rhamnose ⇌ NADPH + H+ + dTDP-4-oxo-L-rhamnose  (cytosol)
   Genes: bin7_SPAdes_re-assembly_contigs.fa_assembly.RAST.CDS.675_mRNA and bin7_SPAdes_re-assembly_contigs.fa_assembly.RAST.CDS.675

Genes: bin7_SPAdes_re-assembly_contigs.fa_assembly.RAST.CDS.676_mRNA, bin7_SPAdes_re-assembly_contigs.fa_assembly.RAST.CDS.676, bin7_SPAdes_re-assembly_contigs.fa_assembly.RAST.CDS.213, bin7_SPAdes_re-assembly_contigs.fa_assembly.RAST.CDS.213_mRNA, bin7_SPAdes_re-assembly_contigs.fa_assembly.RAST.CDS.677_mRNA, bin7_SPAdes_re-assembly_contigs.fa_assembly.RAST.CDS.677, bin7_SPAdes_re-assembly_contigs.fa_assembly.RAST.CDS.675_mRNA, bin7_SPAdes_re-assembly_contigs.fa_assembly.RAST.CDS.675